# Cardiolipin Biosynthesis CL(i-15:0/i-15:0/i-19:0/24:0) (PW539847)

Organism: Mus musculus
Category: Metabolic
Propagated by homology from PW452134

## Summary
Cardiolipin (CL) is an important component of the inner mitochondrial membrane where it constitutes about 20% of the total lipid composition. It is essential for the optimal function of numerous enzymes that are involved in mitochondrial energy metabolism (Wikipedia). Cardiolipin biosynthesis occurs mainly in the mitochondria, but there also exists an alternative synthesis route for CDP-diacylglycerol that takes place in the endoplasmic reticulum. This second route may supplement this pathway. All membrane-localized enzymes are coloured dark green in the image. First, dihydroxyacetone phosphate (or glycerone phosphate) from glycolysis is used by the cytosolic enzyme glycerol-3-phosphate dehydrogenase [NAD(+)] to synthesize sn-glycerol 3-phosphate. Second, the mitochondrial outer membrane enzyme glycerol-3-phosphate acyltransferase esterifies an acyl-group to the sn-1 position of sn-glycerol 3-phosphate to form 1-acyl-sn-glycerol 3-phosphate (lysophosphatidic acid or LPA). Third, the enzyme 1-acyl-sn-glycerol-3-phosphate acyltransferase converts LPA into phosphatidic acid (PA or 1,2-diacyl-sn-glycerol 3-phosphate) by esterifying an acyl-group to the sn-2 position of the glycerol backbone. PA is then transferred to the inner mitochondrial membrane to continue cardiolipin synthesis. Fourth, magnesium-dependent phosphatidate cytidylyltransferase catalyzes the conversion of PA into CDP-diacylglycerol. Fifth, CDP-diacylglycerol--glycerol-3-phosphate 3-phosphatidyltransferase synthesizes phosphatidylglycerophosphate (PGP). Sixth, phosphatidylglycerophosphatase and protein-tyrosine phosphatase dephosphorylates PGP to form phosphatidylglycerol (PG). Last, cardiolipin synthase catalyzes the synthesis of cardiolipin by transferring a phosphatidyl group from a second CDP-diacylglycerol to PG. It requires a divalent metal cation cofactor.

## Reactions among these elements
1. Dihydroxyacetone phosphate + NADH => Glycerol 3-phosphate + NAD; catalysed by Glycerol-3-phosphate dehydrogenase [NAD(+)], cytoplasmic (Gpd1)
2. Isopentadecanoyl-CoA + Glycerol 3-phosphate => Coenzyme A + LysoPA(i-15:0/0:0); catalysed by Glycerol-3-phosphate acyltransferase

## Proteins
Glycerol-3-phosphate dehydrogenase [NAD(+)], cytoplasmic (Gpd1, P13707); Glycerol-3-phosphate dehydrogenase [NAD(+)], cytoplasmic (Gpd1, Q5DTS5); 1-Acyl-sn-glycerol-3-phosphate acyltransferase epsilon (Agpat5, Q9D1E8); 1-acyl-sn-glycerol-3-phosphate acyltransferase epsilon (Agpat5, Q8CGN6); Phosphatidate cytidylyltransferase 2 (Cds2, Q99L43); Phosphatidate cytidylyltransferase 2 (Cds2, Q6NSU1); CDP-diacylglycerol--glycerol-3-phosphate 3-phosphatidyltransferase, mitochondrial (Pgs1, Q8BHF7); CDP-diacylglycerol--glycerol-3-phosphate 3-phosphatidyltransferase, mitochondrial (Pgs1, Q8R4R7); Phosphatidylglycerophosphatase and protein-tyrosine phosphatase 1 (Ptpmt1, Q66GT5); Phosphatidylglycerophosphatase and protein-tyrosine phosphatase 1 (Ptpmt1, Q9D622); Glycerol-3-phosphate acyltransferase; Cardiolipin synthase

## Genes in the diagram
Gpam, Crls1

## Metabolites
CDP-DG(i-15:0/i-15:0); Coenzyme A; Cytidine monophosphate; Cytidine triphosphate; Dihydroxyacetone phosphate; Glycerol 3-phosphate; Hydrogen Ion; Isopentadecanoyl-CoA; LysoPA(i-15:0/0:0); NAD; NADH; PA(i-15:0/i-15:0); PG(16:0/16:0); Phosphate; Pyrophosphate; Water